Taurine and hypotaurine metabolism in Mus musculus
Subsystem of Mus musculus (cnapy-org/metabolic-pathway-maps), a genome-scale metabolic model of Mus musculus. It holds 7 reactions and 5 genes.

- Cysam c + O2 => 2 H+ + Hyptaur c in the cytosol. Cysteamine oxygenase (EC 1.13.11.19), no gene assigned.
- 2 H+ + 2 Hyptaur c + O2 => 2 Taurine in the cytosol. Hypotaurine oxidase, no gene assigned.
- Sodium [cytosol] + Taurine [cytosol] <=> Sodium [peroxisome/glyoxysome] + Taurine [peroxisome/glyoxysome]. Taurine transport (sodium symport) (cytosol to peroxisome), encoded by Slc6a6.
- L-Cysteine + O2 => 3-Sulfino-L-alanine + 2 H+ in the cytosol. Cysteine oxidase (EC 1.13.11.20), encoded by Cdo1.
- 3-Sulfino-L-alanine + H+ => CO2 + Hyptaur c in the cytosol. 3-Sulfino-L-alanine carboxy-lyase (EC 4.1.1.29), encoded by Gad2 or Csad or Gad1 or Gad1.
- 2 3-Sulfino-L-alanine + 2 H+ + O2 => 2 L-Cysteate in the cytosol. Cysteinesulfinic acid oxidase, no gene assigned.
- L-Cysteate + H+ => CO2 + Taurine in the cytosol. 3-Sulfoalanine carboxy-lyase (EC 4.1.1.15, 4.1.1.29), encoded by Gad2 or Csad or Gad1 or Gad1.

Genes: Gad2, Csad, Gad1, Cdo1, Slc6a6